N10-formyl-tetrahydrofolate biosynthesis in Dorea longicatena DSM 13814
Subsystem of Generated by homology with MetaCyc database (JunGeng/Microbiota-D3), a genome-scale metabolic model of Dorea longicatena DSM 13814. It holds 7 reactions and 10 genes.

- 5-METHYL-THF-GLU-N + L-homocysteine -> L-methionine + H4PteGlun in the system. cob(I)alamin-dependent methionine synthase (EC 2.1.1.13), encoded by NQ508_RS07525 [WP_006426473.1]. Rhea 11173; KEGG R00946.
- L-serine + H4PteGlun <-> glycine + (-)CH2H4folate + H2O in the system. serine hydroxymethyltransferase;5,10-methylenetetrahydrofolate:glycine hydroxymethyltransferase (EC 2.1.2.1), encoded by glyA [WP_006427031.1] or NQ508_RS08860 [WP_006428873.1]. Rhea 15484; KEGG R00945.
- glycine + NAD+ + H4PteGlun <-> ammonium + CO2 + (-)CH2H4folate + NADH in the system. gcv system;glycine decarboxylase;glycine cleavage complex, encoded by gcvPB [WP_006428869.1] or gcvH [WP_006428871.1] or gcvT [WP_006428872.1]. Rhea 27761; KEGG R01221.
- (-)CH2H4folate + NADH + H+ -> 5-METHYL-THF-GLU-N + NAD+ in the system. 5,10-methylenetetrahydrofolate reductase;methylene tetrahydrofolate reductase (EC 1.5.1.20), encoded by metF [WP_006426471.1]. KEGG R07168.
- dUMP + (-)CH2H4folate -> DIHYDROFOLATE-GLU-N + dTMP in the system. dTMP synthase;thymidylate synthase;5,10-methylenetetrahydrofolate:dUMP C-methyltransferase (EC 2.1.1.45), encoded by thyA [WP_006427069.1]. Rhea 12105; KEGG R02101.
- (-)CH2H4folate + NADP+ <-> 5-10-METHENYL-THF-GLU-N + NADPH in the system. NADP-dependent methylene tetrahydrofolate dehydrogenase;NADP+-dependent methylenetetrahydrofolate dehydrogenase;NADP-dependent methylenetetrahydrofolate dehydrogenase;5,10-methylenetetrahydrofolate:NADP+ oxidoreductase (EC 1.5.1.5), encoded by NQ508_RS10185 [WP_006427741.1]. Rhea 22815; KEGG R01220.
- 5-10-METHENYL-THF-GLU-N + H2O <-> FORMYL-THF-GLU-N + H+ in the system. methenyl tetrahydrofolate cyclohydrolase;methenyltetrahydrofolate cyclohydrolase;5,10-methenyltetrahydrofolate 5-hydrolase (decyclizing);5,10-methenyl-tetrahydropteroyl-[gamma-Glu] 5-hydrolase (decyclizing) (EC 3.5.4.9), encoded by NQ508_RS10190 [WP_006427740.1] or NQ508_RS10185 [WP_006427741.1]. Rhea 23703; KEGG R01655.